One subsystem of KBase model GCF_000024385.1, a genome-scale metabolic model of Thermomonospora curvata DSM 43183: 18 reactions and 28 genes.
The model file names no subsystems; reactions are grouped by the subsystem or pathway that their identifiers have in BiGG, VMH, KEGG or MetaCyc, so a group may be only a fragment of its pathway.

reaction | equation | compartment | EC | gene rule | PMID
(S)-3-Hydroxyhexadecanoyl-CoA:NAD+ oxidoreductase | NAD + (S)-3-Hydroxyhexadecanoyl-CoA <-> NADH + H+ + 3-Oxopalmitoyl-CoA | cytosol | 1.1.1.211, 1.1.1.35 | TCUR_RS19185 and TCUR_RS08695 | -
myristoyl-CoA:acetylCoA C-myristoyltransferase | Acetyl-CoA + Myristoyl-CoA <-> CoA + 3-Oxopalmitoyl-CoA | cytosol | 2.3.1.155, 2.3.1.16 | TCUR_RS18000 and TCUR_RS08700 and TCUR_RS19140 and TCUR_RS22675 and TCUR_RS04140 and TCUR_RS05155 and TCUR_RS17120 and TCUR_RS17220 and TCUR_RS07235 | -
Hexanoyl-CoA:acetyl-CoA C-acyltransferase | Acetyl-CoA + Hexanoyl-CoA <-> CoA + 3-Oxooctanoyl-CoA | cytosol | 2.3.1.16 | TCUR_RS18000 and TCUR_RS22675 and TCUR_RS08700 and TCUR_RS04140 and TCUR_RS19140 and TCUR_RS05155 and TCUR_RS17120 and TCUR_RS17220 and TCUR_RS07235 | -
(S)-Hydroxyoctanoyl-CoA:NAD+ oxidoreductase | NAD + (S)-Hydroxyoctanoyl-CoA <-> NADH + H+ + 3-Oxooctanoyl-CoA | cytosol | 1.1.1.211, 1.1.1.35 | TCUR_RS19185 and TCUR_RS08695 | -
(S)-Hydroxydecanoyl-CoA hydro-lyase | (S)-Hydroxydecanoyl-CoA <-> H2O + (2E)-Decenoyl-CoA | cytosol | 4.2.1.17, 4.2.1.74 | TCUR_RS01630 and TCUR_RS17020 and TCUR_RS11100 and TCUR_RS19595 and TCUR_RS08695 and TCUR_RS12770 and TCUR_RS11735 and TCUR_RS12765 and TCUR_RS13330 and TCUR_RS02840 and TCUR_RS12350 and TCUR_RS13315 and TCUR_RS18075 and TCUR_RS22665 and TCUR_RS13840 and TCUR_RS23235 | -
(S)-3-Hydroxydodecanoyl-CoA hydro-lyase | (S)-3-Hydroxydodecanoyl-CoA <-> H2O + (2E)-Dodecenoyl-CoA | cytosol | 4.2.1.17, 4.2.1.74 | TCUR_RS01630 and TCUR_RS17020 and TCUR_RS11100 and TCUR_RS19595 and TCUR_RS08695 and TCUR_RS12770 and TCUR_RS11735 and TCUR_RS12765 and TCUR_RS13330 and TCUR_RS13315 and TCUR_RS12350 and TCUR_RS02840 and TCUR_RS18075 and TCUR_RS22665 and TCUR_RS13840 and TCUR_RS23235 | -
(S)-3-Hydroxytetradecanoyl-CoA:NAD+ oxidoreductase | NAD + (S)-3-Hydroxytetradecanoyl-CoA <-> NADH + H+ + 3-Oxotetradecanoyl-CoA | cytosol | 1.1.1.211, 1.1.1.35 | TCUR_RS19185 and TCUR_RS08695 | -
Lauroyl-CoA:acetyl-CoA C-acyltransferase | Acetyl-CoA + Lauroyl-CoA <-> CoA + 3-Oxotetradecanoyl-CoA | cytosol | 2.3.1.16 | TCUR_RS18000 and TCUR_RS08700 and TCUR_RS19140 and TCUR_RS22675 and TCUR_RS04140 and TCUR_RS05155 and TCUR_RS17120 and TCUR_RS17220 and TCUR_RS07235 | -
(S)-3-Hydroxyhexadecanoyl-CoA hydro-lyase | (S)-3-Hydroxyhexadecanoyl-CoA <-> H2O + (2E)-Hexadecenoyl-CoA | cytosol | 4.2.1.17, 4.2.1.74 | TCUR_RS01630 and TCUR_RS17020 and TCUR_RS11100 and TCUR_RS19595 and TCUR_RS08695 and TCUR_RS12770 and TCUR_RS11735 and TCUR_RS13315 and TCUR_RS13330 and TCUR_RS02840 and TCUR_RS12350 and TCUR_RS12765 and TCUR_RS18075 and TCUR_RS22665 and TCUR_RS23235 and TCUR_RS13840 | -
(S)-Hydroxydecanoyl-CoA:NAD+ oxidoreductase | NAD + (S)-Hydroxydecanoyl-CoA <-> NADH + H+ + 3-Oxodecanoyl-CoA | cytosol | 1.1.1.211, 1.1.1.35 | TCUR_RS19185 and TCUR_RS08695 | -
Octanoyl-CoA:acetyl-CoA C-acyltransferase | Acetyl-CoA + Octanoyl-CoA <-> CoA + 3-Oxodecanoyl-CoA | cytosol | 2.3.1.16 | TCUR_RS18000 and TCUR_RS22675 and TCUR_RS19140 and TCUR_RS04140 and TCUR_RS08700 and TCUR_RS05155 and TCUR_RS17120 and TCUR_RS17220 and TCUR_RS07235 | -
(S)-Hydroxyoctanoyl-CoA hydro-lyase | (S)-Hydroxyoctanoyl-CoA <-> H2O + (2E)-Octenoyl-CoA | cytosol | 4.2.1.17, 4.2.1.74 | TCUR_RS01630 and TCUR_RS17020 and TCUR_RS11100 and TCUR_RS19595 and TCUR_RS08695 and TCUR_RS12770 and TCUR_RS12765 and TCUR_RS13315 and TCUR_RS12350 and TCUR_RS02840 and TCUR_RS13330 and TCUR_RS11735 and TCUR_RS18075 and TCUR_RS22665 and TCUR_RS13840 and TCUR_RS23235 | -
Decanoyl-CoA:acetyl-CoA C-acyltransferase | Acetyl-CoA + Decanoyl-CoA <-> CoA + 3-Oxododecanoyl-CoA | cytosol | 2.3.1.16 | TCUR_RS18000 and TCUR_RS22675 and TCUR_RS08700 and TCUR_RS04140 and TCUR_RS19140 and TCUR_RS05155 and TCUR_RS17120 and TCUR_RS17220 and TCUR_RS07235 | -
(S)-3-Hydroxydodecanoyl-CoA:NAD+ oxidoreductase | NAD + (S)-3-Hydroxydodecanoyl-CoA <-> NADH + H+ + 3-Oxododecanoyl-CoA | cytosol | 1.1.1.211, 1.1.1.35 | TCUR_RS19185 and TCUR_RS08695 | -
(S)-Hydroxyhexanoyl-CoA:NAD+ oxidoreductase | NAD + (S)-Hydroxyhexanoyl-CoA <-> NADH + H+ + 3-Oxohexanoyl-CoA | cytosol | 1.1.1.211, 1.1.1.35 | TCUR_RS19185 and TCUR_RS08695 | -
butanoyl-CoA:acetyl-CoA C-butanoyltransferase | Acetyl-CoA + Butyryl-CoA <-> CoA + 3-Oxohexanoyl-CoA | cytosol | 2.3.1.16, 2.3.1.9 | (TCUR_RS18000 and TCUR_RS08700 and TCUR_RS19140 and TCUR_RS22675 and TCUR_RS04140 and TCUR_RS05155 and TCUR_RS17120 and TCUR_RS17220 and TCUR_RS07235) or (TCUR_RS09190 and TCUR_RS18000 and TCUR_RS22675 and TCUR_RS19140 and TCUR_RS04140 and TCUR_RS19575 and TCUR_RS05155 and TCUR_RS17120 and TCUR_RS17220 and TCUR_RS07235) | -
(S)-3-Hydroxytetradecanoyl-CoA hydro-lyase | (S)-3-Hydroxytetradecanoyl-CoA <-> H2O + (2E)-Tetradecenoyl-CoA | cytosol | 4.2.1.17, 4.2.1.74 | TCUR_RS01630 and TCUR_RS17020 and TCUR_RS11100 and TCUR_RS19595 and TCUR_RS08695 and TCUR_RS12770 and TCUR_RS11735 and TCUR_RS13315 and TCUR_RS13330 and TCUR_RS12350 and TCUR_RS02840 and TCUR_RS12765 and TCUR_RS18075 and TCUR_RS22665 and TCUR_RS23235 and TCUR_RS13840 | -
(S)-Hydroxyhexanoyl-CoA hydro-lyase | (S)-Hydroxyhexanoyl-CoA -> H2O + (2E)-Hexenoyl-CoA | cytosol | 4.2.1.-, 4.2.1.17, 4.2.1.74 | - | -

Subsystem: Fatty acid elongation